Urea cycle in Caldibacillus thermoamylovorans
Subsystem of Bacillus_thermoamylovorans (opencobra/cobratoolbox), a genome-scale metabolic model of Caldibacillus thermoamylovorans. It holds 8 reactions and 10 genes.

reaction | equation | compartment | EC | gene rule | PMID
N-acetylglutamate synthase | L-glutamate(1-) + Acetyl-CoA -> proton + Coenzyme A + N-acetyl-L-glutamate(2-) | cytosol | 2.3.1.1 | g.239847.CDS.2878 or g.239847.CDS.994 | -
N-acetyl-g-glutamyl-phosphate reductase | Nicotinamide adenine dinucleotide phosphate + hydrogenphosphate + 2-acetamido-5-oxopentanoate <-> proton + Nicotinamide adenine dinucleotide phosphate - reduced + N-acetyl-L-gamma-glutamyl phosphate(3-) | cytosol | 1.2.1.38 | g.239847.CDS.318 | -
arginase | Water + L-argininium(1+) -> Urea + Ornithine | cytosol | 3.5.3.1 | g.239847.CDS.764 or g.239847.CDS.537 | -
L Citrulline N5 carbamoyldihydrolase | Water + 2 proton + L-citrulline <-> Ammonium + carbon dioxide + Ornithine | cytosol | - | g.239847.CDS.1932 | -
ornithine carbamoyltransferase | Carbamoyl phosphate + Ornithine <-> proton + hydrogenphosphate + L-citrulline | cytosol | 2.1.3.3 | g.239847.CDS.929 | -
Ornithine Decarboxylase | proton + Ornithine -> carbon dioxide + Putrescine | cytosol | 4.1.1.17 | g.239847.CDS.2360 | -
spermidine synthase | S-Adenosylmethioninamine + Putrescine -> proton + 5-Methylthioadenosine + Spermidine | cytosol | 2.5.1.16 | g.239847.CDS.1360 or g.239847.CDS.3619 | -
L-glutamate 5-semialdehyde dehydratase (spontaneous) | L-Glutamate 5-semialdehyde -> Water + proton + 1-Pyrroline-5-carboxylate | cytosol | - | unknown gene | -